Pathway: Biotin metabolism - Xylella fastidiosa Temecula1
KEGG pathway xft00780
Organism: Xylella fastidiosa Temecula1 (Prokaryotes > Bacteria > other Gammaproteobacteria > Xylella)
Derived from the reference map by orthology, which does not show that the pathway is active here.
Class: Metabolism > Metabolism of cofactors and vitamins

Biotin (vitamin H or vitamin B7) is the essential cofactor of biotin-dependent carboxylases, such as pyruvate carboxylase and acetyl-CoA carboxylase. Mammals cannot synthesize biotin, while in bacteria, fungi, and plants it is synthesized from pimelate thioester through different pathways. In E. coli and many organisms, pimelate thioester is derived from malonyl-ACP. The pathway starts with the methylation to malonyl-ACP methyl ester, followed by the fatty acid chain elongation cycle to form pimeloyl-ACP methyl ester, which is then demethylated to form pimeloyl-ACP. Pimeloyl-ACP is converted to biotin through the final four steps in the biotin bicyclic ring assembly, which are conserved among biotin-producing organisms. In B. subtilis, biotin is derived from pimeloyl-ACP formed by oxidative cleavage of long-chain acyl-ACPs. Some bacteria synthesize biotin from pimeloyl-CoA derived from pimelate. Biotin is covalently attached to biotin-dependent carboxylase by biotin protein ligase, also known as holocarboxylase synthase in mammals, to form an active holocarboxylase. After degradation of the biotinylated carboxylase into biocytin, it is further degraded by biotinidase to release free biotin, which is recycled in holocarboxylase synthesis. Biotin is catabolized by beta-oxidation of the valeric acid side chain or oxidation of sulfur in the heterocyclic ring.

Biotin biosynthesis, pimeloyl-ACP/CoA => biotin (module M00123, complete in this genome)
1) Pimeloyl-[acyl-carrier protein] => 8-Amino-7-oxononanoate. Pimeloyl-[acyl-carrier protein] + L-Alanine <=> 8-Amino-7-oxononanoate + Acyl-carrier protein + CO2 (R10124, EC 2.3.1.47). Catalysed by 8-amino-7-oxononanoate synthase: bioF (PD_0598).
2) New starting compound: Pimeloyl-CoA => 8-Amino-7-oxononanoate. Pimeloyl-CoA + L-Alanine <=> 8-Amino-7-oxononanoate + CoA + CO2 (R03210, EC 2.3.1.47). Catalysed by 8-amino-7-oxononanoate synthase: bioF.
3) 8-Amino-7-oxononanoate => 7,8-Diaminononanoate. S-Adenosyl-L-methionine + 8-Amino-7-oxononanoate <=> S-Adenosyl-4-methylthio-2-oxobutanoate + 7,8-Diaminononanoate (R03231, EC 2.6.1.62). Catalysed by adenosylmethionine---8-amino-7-oxononanoate aminotransferase: bioA (PD_0155).
4) 7,8-Diaminononanoate => Dethiobiotin. ATP + 7,8-Diaminononanoate + CO2 <=> ADP + Orthophosphate + Dethiobiotin (R03182, EC 6.3.3.3). Catalysed by dethiobiotin synthetase: bioD (PD_1494).
5) Dethiobiotin => Biotin. Dethiobiotin + Sulfur donor + 2 S-Adenosyl-L-methionine + 2 e- + 2 H+ <=> Biotin + 2 L-Methionine + 2 5'-Deoxyadenosine (R01078, EC 2.8.1.6). Catalysed by biotin synthase: bioB (PD_0043).

Pimeloyl-ACP biosynthesis, BioC-BioH pathway, malonyl-ACP => pimeloyl-ACP (module M00572, partly present)
1) Malonyl-[acyl-carrier protein] => Malonyl-[acp] methyl ester. S-Adenosyl-L-methionine + Malonyl-[acyl-carrier protein] <=> S-Adenosyl-L-homocysteine + Malonyl-[acp] methyl ester (R09543, EC 2.1.1.197). Catalysed by malonyl-CoA O-methyltransferase: bioC (PD_0778).
2) Malonyl-[acp] methyl ester => 3-Ketoglutaryl-[acp] methyl ester. Malonyl-[acp] methyl ester + Malonyl-[acyl-carrier protein] <=> 3-Ketoglutaryl-[acp] methyl ester + CO2 + Acyl-carrier protein (R10115, EC 2.3.1.179, 2.3.1.41). Catalysed by 3-oxoacyl-[acyl-carrier-protein] synthase I: fabB (PD_1142); 3-oxoacyl-[acyl-carrier-protein] synthase II: fabB (PD_1501).
3) 3-Ketoglutaryl-[acp] methyl ester => 3-Hydroxyglutaryl-[acp] methyl ester. 3-Ketoglutaryl-[acp] methyl ester + NADPH + H+ <=> 3-Hydroxyglutaryl-[acp] methyl ester + NADP+ (R10116, EC 1.1.1.100). Catalysed by 3-oxoacyl-[acyl-carrier protein] reductase: fabG (PD_0141), fabG (PD_1503).
4) 3-Hydroxyglutaryl-[acp] methyl ester => Enoylglutaryl-[acp] methyl ester. 3-Hydroxyglutaryl-[acp] methyl ester <=> Enoylglutaryl-[acp] methyl ester + H2O (R10117, EC 4.2.1.59). Catalysed by 3-hydroxyacyl-[acyl-carrier-protein] dehydratase: fabZ (PD_0324), PD_1885.
5) Enoylglutaryl-[acp] methyl ester => Glutaryl-[acp] methyl ester. Reaction R10118. No gene is listed for this step.
6) Glutaryl-[acp] methyl ester => 3-Ketopimeloyl-[acp] methyl ester. Glutaryl-[acp] methyl ester + Malonyl-[acyl-carrier protein] <=> 3-Ketopimeloyl-[acp] methyl ester + CO2 + Acyl-carrier protein (R10119, EC 2.3.1.179, 2.3.1.41). Catalysed by 3-oxoacyl-[acyl-carrier-protein] synthase I: fabB; 3-oxoacyl-[acyl-carrier-protein] synthase II: fabB.
7) 3-Ketopimeloyl-[acp] methyl ester => 3-Hydroxypimeloyl-[acp] methyl ester. 3-Ketopimeloyl-[acp] methyl ester + NADPH + H+ <=> 3-Hydroxypimeloyl-[acp] methyl ester + NADP+ (R10120, EC 1.1.1.100). Catalysed by 3-oxoacyl-[acyl-carrier protein] reductase: fabG.
8) 3-Hydroxypimeloyl-[acp] methyl ester => Enoylpimeloyl-[acp] methyl ester. 3-Hydroxypimeloyl-[acp] methyl ester <=> Enoylpimeloyl-[acp] methyl ester + H2O (R10121, EC 4.2.1.59). Catalysed by 3-hydroxyacyl-[acyl-carrier-protein] dehydratase: fabZ, PD_1885.
9) Enoylpimeloyl-[acp] methyl ester => Pimeloyl-[acyl-carrier protein] methyl ester. Reaction R10122. No gene is listed for this step.
10) Pimeloyl-[acyl-carrier protein] methyl ester => Pimeloyl-[acyl-carrier protein]. Pimeloyl-[acyl-carrier protein] methyl ester + H2O <=> Pimeloyl-[acyl-carrier protein] + Methanol (R09725, EC 3.1.1.85). Catalysed by pimeloyl-[acyl-carrier protein] methyl ester esterase: bioH (PD_0597).

Further reactions
- 8-Amino-7-(carboxyamino)nonanoate => Dethiobiotin. 8-Amino-7-(carboxyamino)nonanoate + ATP <=> Dethiobiotin + ADP + Orthophosphate (R12934, EC 6.3.3.3). Catalysed by dethiobiotin synthetase: bioD.
- Biotin => Biotinyl-5'-AMP. ATP + Biotin <=> Diphosphate + Biotinyl-5'-AMP (R01074, EC 6.3.4.15). Catalysed by BirA family transcriptional regulator, biotin operon repressor / biotin---[acetyl-CoA-carboxylase] ligase: birA (PD_1071).
- Biotinyl-5'-AMP => Holo-[carboxylase]. Biotinyl-5'-AMP + Apo-[carboxylase] <=> AMP + Holo-[carboxylase] (R05145, EC 6.3.4.15). Catalysed by BirA family transcriptional regulator, biotin operon repressor / biotin---[acetyl-CoA-carboxylase] ligase: birA.

Modules complete in this genome
- Biotin biosynthesis, pimeloyl-ACP/CoA => biotin (M00123)
